A KEGG organism pathway
Organism: Salmonella enterica subsp. enterica serovar Typhimurium DT2 (Prokaryotes > Bacteria > Enterobacteria > Salmonella)
The steps and any description are KEGG's general ones. This genome's genes are matched to them by orthology.

Reactions:
- Phosphonoacetaldehyde => Acetaldehyde. Phosphonoacetaldehyde + H2O <=> Acetaldehyde + Orthophosphate (R00747, EC 3.11.1.1). Catalysed by phosphonoacetaldehyde hydrolase: phnX (STMDT2_04281).
- 2-Aminoethylphosphonate => Phosphonoacetaldehyde. 2-Aminoethylphosphonate + Pyruvate <=> Phosphonoacetaldehyde + L-Alanine (R04152, EC 2.6.1.37). Catalysed by 2-aminoethylphosphonate-pyruvate transaminase: phnW (STMDT2_04271).
- 2-Aminoethylphosphonate => 2-Acetamidoethylphosphonate. Acetyl-CoA + 2-Aminoethylphosphonate <=> 2-Acetamidoethylphosphonate + CoA (R11479, EC 2.3.1.280). Catalysed by (aminoalkyl)phosphonate N-acetyltransferase / [protein]-L-lysine N-acetyltransferase: phnO (STMDT2_41381).

Name of this pathway: Phosphonate and phosphinate metabolism - Salmonella enterica subsp. enterica serovar Typhimurium DT2
KEGG pathway senr00440
Class: Metabolism > Metabolism of other amino acids

Natural products containing carbon-phosphorous bonds, so-called C-P compounds, are derivatives of phosphonate and phosphinate with substitution of alkyl group for hydrogen of phosphorus-hydrogen bonds. C-P compounds have been found in many organisms, but only protists and bacteria, mostly Actinobacteria, have biosynthetic capacity. A common reaction in the biosynthetic pathway is C-P bond forming reaction from phosphoenolpyruvate (PEP) to phosphonopyruvate (PnPy) catalyzed by PEP phosphomutase. 2-Aminoethylphosphonate (AEP) is the most abundant C-P compound in the natural world. AEP derivatives include phosphonoprotein, phosphonoglycan, and phosphonolipid. Other known C-P compounds are bioactive substances used in medicine (antibiotics) and agriculture (herbicide) such as fosfomycin, FR-33289, rhizocticin, and bialaphos.
